One subsystem of Escherichia coli str. K-12 substr. MG1655 merged with RP_model_1_1 (brsynth/rptools), a genome-scale metabolic model of Escherichia coli K-12: 9 reactions and 5 genes.
The model file names no subsystems; reactions are grouped by the subsystem or pathway that their identifiers have in BiGG, VMH, KEGG or MetaCyc, so a group may be only a fragment of its pathway.

1. R421417F6, EC 1.1.1.100, 2.3.1.-, 2.3.1.85, 2.3.1.86
   3-Oxotetradecanoyl-[acp] + NADPH <=> NADP(+) + HMA  (cytoplasm)
   Genes: FABG_ECOLI

2. RD7DCF7F9, EC 1.1.1.100, 2.3.1.-, 2.3.1.85, 2.3.1.86
   3-Oxodecanoyl-[acp] + NADPH <=> NADP(+) + (R)-3-Hydroxydecanoyl-[acyl-carrier protein]  (cytoplasm)
   Genes: FABG_ECOLI

3. REB030598, EC 1.1.1.100, 2.3.1.-, 2.3.1.85, 2.3.1.86
   (R)-3-Hydroxyoctanoyl-[acyl-carrier protein] + NADP(+) <=> 3-Oxooctanoyl-[acp] + NADPH  (cytoplasm)
   Genes: FABG_ECOLI

4. R7A47DD78, EC 2.3.1.-, 2.3.1.85, 2.3.1.86, 4.2.1.59, 4.2.1.61
   H(+) + HMA => H2O + trans-Tetradec-2-enoyl-[acp]  (cytoplasm)
   Genes: FABA_ECOLI or FABZ_ECOLI

5. R5B4DBC17, EC 1.3.1.10, 1.3.1.104, 1.3.1.39, 2.3.1.85, 2.3.1.86
   H(+) + trans-Tetradec-2-enoyl-[acp] + NADPH => NADP(+) + myristoyl-[acyl-carrier protein]  (cytoplasm)
   Genes: FABI_ECOLI

6. R42722B61, EC 2.3.1.-, 2.3.1.85, 2.3.1.86, 4.2.1.58, 4.2.1.59, 4.2.1.61
   (R)-3-Hydroxyoctanoyl-[acyl-carrier protein] => H2O + (2E)-Octenoyl-[acp]  (cytoplasm)
   Genes: FABA_ECOLI or FABZ_ECOLI

7. R7962542C, EC 1.3.1.10, 1.3.1.104, 1.3.1.39, 2.3.1.85, 2.3.1.86
   2 H(+) + (2E)-Octenoyl-[acp] + NADPH => NADP(+) + octanoyl-[acyl-carrier protein]  (cytoplasm)
   Genes: FABI_ECOLI

8. R8E3F7F8D, EC 3.1.2.2, 3.1.2.22
   H2O + hexadecanoyl-CoA => H(+) + hexadecanoate + CoA  (cytoplasm)
   Genes: TESB_ECOLI

9. RA5465A3D, EC 1.3.1.10, 1.3.1.104, 1.3.1.39, 2.3.1.85, 2.3.1.86
   H(+) + trans-Hex-2-enoyl-[acp] + NADPH => Hexanoyl-[acp] + NADP(+)  (cytoplasm)
   Genes: FABI_ECOLI

Subsystem: metacyc:palmitate biosynthesis I (animals and fungi)